One subsystem of iAPECO1_1312 (pascalaldo/bigg_models_data), a genome-scale metabolic model of an organism or community that the file does not name: 325 reactions and 233 genes (part 1 of 2).

1. 1,2 diacylglycerol transport via flipping (periplasm to cytoplasm, n-C12:0)
   1,2-Diacyl-sn-glycerol (didodecanoyl, n-C12:0) [periplasm] -> 1,2-Diacyl-sn-glycerol (didodecanoyl, n-C12:0) [cytosol]

2. 1,2 diacylglycerol transport via flipping (periplasm to cytoplasm, n-C14:0)
   1,2-Diacyl-sn-glycerol (ditetradecanoyl, n-C14:0) [periplasm] -> 1,2-Diacyl-sn-glycerol (ditetradecanoyl, n-C14:0) [cytosol]

3. 1,2 diacylglycerol transport via flipping (periplasm to cytoplasm, n-C14:1)
   1,2-Diacyl-sn-glycerol (ditetradec-7-enoyl, n-C14:1) [periplasm] -> 1,2-Diacyl-sn-glycerol (ditetradec-7-enoyl, n-C14:1) [cytosol]

4. 1,2 diacylglycerol transport via flipping (periplasm to cytoplasm, n-C16:0)
   1,2-Diacyl-sn-glycerol (dihexadecanoyl, n-C16:0) [periplasm] -> 1,2-Diacyl-sn-glycerol (dihexadecanoyl, n-C16:0) [cytosol]

5. 1,2 diacylglycerol transport via flipping (periplasm to cytoplasm, n-C16:1)
   1,2-Diacyl-sn-glycerol (dihexadec-9-enoyl, n-C16:1) [periplasm] -> 1,2-Diacyl-sn-glycerol (dihexadec-9-enoyl, n-C16:1) [cytosol]

6. 1,2 diacylglycerol transport via flipping (periplasm to cytoplasm, n-C18:0)
   1,2-Diacyl-sn-glycerol (dioctadecanoyl, n-C18:0) [periplasm] -> 1,2-Diacyl-sn-glycerol (dioctadecanoyl, n-C18:0) [cytosol]

7. 1,2 diacylglycerol transport via flipping (periplasm to cytoplasm, n-C18:1)
   1,2-Diacyl-sn-glycerol (dioctadec-11-enoyl, n-C18:1) [periplasm] -> 1,2-Diacyl-sn-glycerol (dioctadec-11-enoyl, n-C18:1) [cytosol]

8. (R)-Propane-1,2-diol facilitated transport (periplasm)
   (R)-Propane-1,2-diol [periplasm] <-> (R)-Propane-1,2-diol [cytosol]

9. (S)-Propane-1,2-diol facilitated transport (periplasm)
   (S)-Propane-1,2-diol [periplasm] <-> (S)-Propane-1,2-diol [cytosol]

10. 1,4-alpha-D-glucan transport via ABC system (periplasm)
   1,4-alpha-D-glucan [periplasm] + H2O [cytosol] + ATP [cytosol] -> Phosphate [cytosol] + ADP [cytosol] + H+ [cytosol] + 1,4-alpha-D-glucan [cytosol]
   Genes: APECO1_2434 and APECO1_2435 and APECO1_2436 and APECO1_2433

11. 2,3-diaminopropionate transport in via proton symport
   2,3-diaminopropionate [periplasm] + H+ [periplasm] -> H+ [cytosol] + 2,3-diaminopropionate [cytosol]

12. 2-Acyl-sn-glycero-3-phosphatidate (n-C12:0) transporter via facilitated diffusion (periplasm)
   2-dodecanoyl-sn-glycerol 3-phosphate [periplasm] -> 2-dodecanoyl-sn-glycerol 3-phosphate [cytosol]
   Genes: APECO1_3671

13. 2-Acyl-sn-glycero-3-phosphatidate (n-C14:0) transporter via facilitated diffusion (periplasm)
   2-tetradecanoyl-sn-glycerol 3-phosphate [periplasm] -> 2-tetradecanoyl-sn-glycerol 3-phosphate [cytosol]
   Genes: APECO1_3671

14. 2-Acyl-sn-glycero-3-phosphatidate (n-C14:1) transporter via facilitated diffusion (periplasm)
   2-tetradec-7-enoyl-sn-glycerol 3-phosphate [periplasm] -> 2-tetradec-7-enoyl-sn-glycerol 3-phosphate [cytosol]
   Genes: APECO1_3671

15. 2-Acyl-sn-glycero-3-phosphatidate (n-C16:0) transporter via facilitated diffusion (periplasm)
   2-hexadecanoyl-sn-glycerol 3-phosphate [periplasm] -> 2-hexadecanoyl-sn-glycerol 3-phosphate [cytosol]
   Genes: APECO1_3671

16. 2-Acyl-sn-glycero-3-phosphatidate (n-C16:1) transporter via facilitated diffusion (periplasm)
   2-hexadec-9-enoyl-sn-glycerol 3-phosphate [periplasm] -> 2-hexadec-9-enoyl-sn-glycerol 3-phosphate [cytosol]
   Genes: APECO1_3671

17. 2-Acyl-sn-glycero-3-phosphatidate (n-C18:0) transporter via facilitated diffusion (periplasm)
   2-octadecanoyl-sn-glycerol 3-phosphate [periplasm] -> 2-octadecanoyl-sn-glycerol 3-phosphate [cytosol]
   Genes: APECO1_3671

18. 2-Acyl-sn-glycero-3-phosphatidate (n-C18:1) transporter via facilitated diffusion (periplasm)
   2-octadec-11-enoyl-sn-glycerol 3-phosphate [periplasm] -> 2-octadec-11-enoyl-sn-glycerol 3-phosphate [cytosol]
   Genes: APECO1_3671

19. 2-Acyl-sn-glycero-3-phosphoethanolamine (n-C12:0) transporter via facilitated diffusion (periplasm)
   2-Acyl-sn-glycero-3-phosphoethanolamine (n-C12:0) [periplasm] -> 2-Acyl-sn-glycero-3-phosphoethanolamine (n-C12:0) [cytosol]
   Genes: APECO1_3671

20. 2-Acyl-sn-glycero-3-phosphoethanolamine (n-C14:0) transporter via facilitated diffusion (periplasm)
   2-Acyl-sn-glycero-3-phosphoethanolamine (n-C14:0) [periplasm] -> 2-Acyl-sn-glycero-3-phosphoethanolamine (n-C14:0) [cytosol]
   Genes: APECO1_3671

21. 2-Acyl-sn-glycero-3-phosphoethanolamine (n-C14:1) transporter via facilitated diffusion (periplasm)
   2-Acyl-sn-glycero-3-phosphoethanolamine (n-C14:1) [periplasm] -> 2-Acyl-sn-glycero-3-phosphoethanolamine (n-C14:1) [cytosol]
   Genes: APECO1_3671

22. 2-Acyl-sn-glycero-3-phosphoethanolamine (n-C16:0) transporter via facilitated diffusion (periplasm)
   2-Acyl-sn-glycero-3-phosphoethanolamine (n-C16:0) [periplasm] -> 2-Acyl-sn-glycero-3-phosphoethanolamine (n-C16:0) [cytosol]
   Genes: APECO1_3671

23. 2-Acyl-sn-glycero-3-phosphoethanolamine (n-C16:1) transporter via facilitated diffusion (periplasm)
   2-Acyl-sn-glycero-3-phosphoethanolamine (n-C16:1) [periplasm] -> 2-Acyl-sn-glycero-3-phosphoethanolamine (n-C16:1) [cytosol]
   Genes: APECO1_3671

24. 2-Acyl-sn-glycero-3-phosphoethanolamine (n-C18:0) transporter via facilitated diffusion (periplasm)
   2-Acyl-sn-glycero-3-phosphoethanolamine (n-C18:0) [periplasm] -> 2-Acyl-sn-glycero-3-phosphoethanolamine (n-C18:0) [cytosol]
   Genes: APECO1_3671

25. 2-Acyl-sn-glycero-3-phosphoethanolamine (n-C18:1) transporter via facilitated diffusion (periplasm)
   2-Acyl-sn-glycero-3-phosphoethanolamine (n-C18:1) [periplasm] -> 2-Acyl-sn-glycero-3-phosphoethanolamine (n-C18:1) [cytosol]
   Genes: APECO1_3671

26. 2-Acyl-sn-glycero-3-phosphoglycerol (n-C12:0) transporter via facilitated diffusion (periplasm)
   2-Acyl-sn-glycero-3-phosphoglycerol (n-C12:0) [periplasm] -> 2-Acyl-sn-glycero-3-phosphoglycerol (n-C12:0) [cytosol]
   Genes: APECO1_3671

27. 2-Acyl-sn-glycero-3-phosphoglycerol (n-C14:0) transporter via facilitated diffusion (periplasm)
   2-Acyl-sn-glycero-3-phosphoglycerol (n-C14:0) [periplasm] -> 2-Acyl-sn-glycero-3-phosphoglycerol (n-C14:0) [cytosol]
   Genes: APECO1_3671

28. 2-Acyl-sn-glycero-3-phosphoglycerol (n-C14:1) transporter via facilitated diffusion (periplasm)
   2-Acyl-sn-glycero-3-phosphoglycerol (n-C14:1) [periplasm] -> 2-Acyl-sn-glycero-3-phosphoglycerol (n-C14:1) [cytosol]
   Genes: APECO1_3671

29. 2-Acyl-sn-glycero-3-phosphoglycerol (n-C16:0) transporter via facilitated diffusion (periplasm)
   2-Acyl-sn-glycero-3-phosphoglycerol (n-C16:0) [periplasm] -> 2-Acyl-sn-glycero-3-phosphoglycerol (n-C16:0) [cytosol]
   Genes: APECO1_3671

30. 2-Acyl-sn-glycero-3-phosphoglycerol (n-C16:1) transporter via facilitated diffusion (periplasm)
   2-Acyl-sn-glycero-3-phosphoglycerol (n-C16:1) [periplasm] -> 2-Acyl-sn-glycero-3-phosphoglycerol (n-C16:1) [cytosol]
   Genes: APECO1_3671

31. 2-Acyl-sn-glycero-3-phosphoglycerol (n-C18:0) transporter via facilitated diffusion (periplasm)
   2-Acyl-sn-glycero-3-phosphoglycerol (n-C18:0) [periplasm] -> 2-Acyl-sn-glycero-3-phosphoglycerol (n-C18:0) [cytosol]
   Genes: APECO1_3671

32. 2-Acyl-sn-glycero-3-phosphoglycerol (n-C18:1) transporter via facilitated diffusion (periplasm)
   2-Acyl-sn-glycero-3-phosphoglycerol (n-C18:1) [periplasm] -> 2-Acyl-sn-glycero-3-phosphoglycerol (n-C18:1) [cytosol]
   Genes: APECO1_3671

33. 3-hydroxypropionate transport via proton symport (periplasm)
   3-Hydroxypropanoate [cytosol] + H+ [cytosol] -> H+ [periplasm] + 3-Hydroxypropanoate [periplasm]

34. 5-Dehydro-D-gluconate transport via proton symport, reversible (periplasm)
   H+ [periplasm] + 5-Dehydro-D-gluconate [periplasm] <-> 5-Dehydro-D-gluconate [cytosol] + H+ [cytosol]
   Genes: APECO1_2129

35. 5-Methylthio-D-ribose transport via proton symport (periplasm)
   5-Methylthio-D-ribose [cytosol] + H+ [cytosol] -> 5-Methylthio-D-ribose [periplasm] + H+ [periplasm]

36. acetoacetate transport via proton symport  (periplasm)
   Acetoacetate [periplasm] + H+ [periplasm] <-> H+ [cytosol] + Acetoacetate [cytosol]
   Genes: APECO1_4336

37. acetaldehyde reversible transport (periplasm)
   Acetaldehyde [periplasm] <-> Acetaldehyde [cytosol]
   Genes: none (spontaneous)

38. N-Acetyl-D-glucosamine transport via PEP:Pyr PTS  (periplasm)
   N-Acetyl-D-glucosamine [periplasm] + Phosphoenolpyruvate [cytosol] -> Pyruvate [cytosol] + N-Acetyl-D-glucosamine 6-phosphate [cytosol]
   Genes: (APECO1_4128 and APECO1_182 and ptsH and APECO1_4129) or (APECO1_1393 and ptsH and APECO1_4129)

39. pyruvate reversible transport via proton symport (periplasm)
   Pyruvate [periplasm] + H+ [periplasm] <-> H+ [cytosol] + Pyruvate [cytosol]

40. N-acetyl-D-mannosamine transport via PTS  (periplasm)
   Phosphoenolpyruvate [cytosol] + N-Acetyl-D-mannosamine [periplasm] -> N-Acetyl-D-mannosamine 6-phosphate [cytosol] + Pyruvate [cytosol]
   Genes: APECO1_874 and APECO1_875 and APECO1_876 and ptsH and APECO1_4129

41. N-acetylmuramate transport via PEP:Pyr PTS (periplasm)
   N-Acetylmuramate [periplasm] + Phosphoenolpyruvate [cytosol] -> N-acetylmuramate 6-phosphate [cytosol] + Pyruvate [cytosol]
   Genes: APECO1_4128 and APECO1_4118 and ptsH and APECO1_4129

42. N-acetylneuraminate proton symport (periplasm)
   N-Acetylneuraminate [periplasm] + H+ [periplasm] -> H+ [cytosol] + N-Acetylneuraminate [cytosol]
   Genes: APECO1_3219

43. O-Acetyl-L-serine export via facilitated transport
   O-Acetyl-L-serine [cytosol] -> O-Acetyl-L-serine [periplasm]
   Genes: APECO1_3954 or APECO1_656

44. acetate reversible transport via proton symport (periplasm)
   Acetate [periplasm] + H+ [periplasm] <-> Acetate [cytosol] + H+ [cytosol]

45. Na+/Acetate symport (periplasm)
   Acetate [periplasm] + Sodium [periplasm] -> Acetate [cytosol] + Sodium [cytosol]
   Genes: APECO1_2388

46. adenine transport via proton symport (reversible) (periplasm)
   H+ [periplasm] + Adenine [periplasm] <-> H+ [cytosol] + Adenine [cytosol]
   Genes: APECO1_2807 or APECO1_2788

47. adenosine transport in via proton symport (periplasm)
   Adenosine [periplasm] + H+ [periplasm] -> H+ [cytosol] + Adenosine [cytosol]
   Genes: APECO1_3537 or APECO1_4145

48. adenosine transport in via proton symport, reversible (periplasm)
   H+ [periplasm] + Adenosine [periplasm] <-> Adenosine [cytosol] + H+ [cytosol]
   Genes: APECO1_4139

49. Adenosylcobalamin transport via ABC system (periplasm)
   ATP [cytosol] + H2O [cytosol] + Adenosylcobalamin [periplasm] -> Phosphate [cytosol] + Adenosylcobalamin [cytosol] + ADP [cytosol] + H+ [cytosol]
   Genes: APECO1_786 and APECO1_784 and APECO1_1827

50. 2-oxoglutarate reversible transport via symport (periplasm)
   2-Oxoglutarate [periplasm] + H+ [periplasm] <-> H+ [cytosol] + 2-Oxoglutarate [cytosol]
   Genes: APECO1_3945

51. D-alanyl-D-alanine (DalaDala) transport via ABC system (periplasm)
   ATP [cytosol] + H2O [cytosol] + D-Alanyl-D-alanine [periplasm] -> D-Alanyl-D-alanine [cytosol] + H+ [cytosol] + Phosphate [cytosol] + ADP [cytosol]
   Genes: APECO1_2904 and APECO1_2905 and APECO1_2906 and APECO1_2907 and APECO1_2908

52. L-alanine transport via ABC system (periplasm)
   ATP [cytosol] + L-Alanine [periplasm] + H2O [cytosol] -> H+ [cytosol] + Phosphate [cytosol] + ADP [cytosol] + L-Alanine [cytosol]
   Genes: APECO1_3005 and APECO1_3004 and APECO1_3002 and APECO1_2999 and APECO1_3003

53. L-alanine reversible transport via proton symport (periplasm)
   L-Alanine [periplasm] + H+ [periplasm] <-> H+ [cytosol] + L-Alanine [cytosol]

54. L-alanine transport in via proton symport (periplasm)
   L-Alanine [periplasm] + H+ [periplasm] -> H+ [cytosol] + L-Alanine [cytosol]
   Genes: APECO1_2178

55. L-alanine transport in via sodium symport (periplasm)
   L-Alanine [periplasm] + Sodium [periplasm] -> L-Alanine [cytosol] + Sodium [cytosol]
   Genes: APECO1_1971

56. allantoin transport in via proton symport (periplasm)
   Allantoin [periplasm] + H+ [periplasm] <-> H+ [cytosol] + Allantoin [cytosol]
   Genes: APECO1_1504

57. D-allose transport via ABC system (periplasm)
   ATP [cytosol] + D-Allose [periplasm] + H2O [cytosol] -> Phosphate [cytosol] + D-Allose [cytosol] + H+ [cytosol] + ADP [cytosol]
   Genes: APECO1_2363 and APECO1_2362 and APECO1_2364

58. aerobactin transport via ABC system (periplasm)
   ATP [cytosol] + Aerobactin [periplasm] + H2O [cytosol] -> Phosphate [cytosol] + ADP [cytosol] + H+ [cytosol] + Aerobactin [cytosol]
   Genes: APECO1_1832 and APECO1_1834 and APECO1_1833

59. arbutin transport via PEP:Pyr PTS (periplasm)
   Phosphoenolpyruvate [cytosol] + Arbutin [periplasm] -> Arbutin 6-phosphate [cytosol] + Pyruvate [cytosol]
   Genes: (APECO1_2739 and ptsH and APECO1_4129) or (APECO1_3811 and ptsH and APECO1_4129)

60. L-ascorbate transport via PEP:Pyr PTS (periplasm)
   Phosphoenolpyruvate [cytosol] + L-Ascorbate [periplasm] -> L-ascorbate-6-phosphate [cytosol] + Pyruvate [cytosol]
   Genes: ptsH and APECO1_4129 and ulaC and ulaB and APECO1_2199

61. L-asparagine transport via ABC system (periplasm)
   L-Asparagine [periplasm] + H2O [cytosol] + ATP [cytosol] -> H+ [cytosol] + Phosphate [cytosol] + ADP [cytosol] + L-Asparagine [cytosol]

62. L-asparagine reversible transport via proton symport (periplasm)
   L-Asparagine [periplasm] + H+ [periplasm] <-> L-Asparagine [cytosol] + H+ [cytosol]
   Genes: APECO1_593

63. L-aspartate transport via ABC system (periplasm), EC 3.6.3.21
   ATP [cytosol] + L-Aspartate [periplasm] + H2O [cytosol] -> Phosphate [cytosol] + L-Aspartate [cytosol] + ADP [cytosol] + H+ [cytosol]
   Genes: APECO1_1408 and APECO1_1409 and APECO1_1410 and APECO1_1411

64. L-aspartate transport in via proton symport (periplasm) reversible
   L-Aspartate [periplasm] + H+ [periplasm] <-> H+ [cytosol] + L-Aspartate [cytosol]

65. succinate:aspartate antiporter (periplasm)
   Succinate [cytosol] + L-Aspartate [periplasm] <-> Succinate [periplasm] + L-Aspartate [cytosol]
   Genes: APECO1_2251 or APECO1_2329 or APECO1_1431 Closed in the default model.

66. succinate transport via proton symport (2 H) (periplasm)
   Succinate [periplasm] + 2 H+ [periplasm] -> Succinate [cytosol] + 2 H+ [cytosol]
   Genes: APECO1_2920

67. Citrate transport via succinate antiport (periplasm)
   Succinate [cytosol] + Citrate [periplasm] -> Citrate [cytosol] + Succinate [periplasm]
   Genes: APECO1_1439

68. citrate transport out via proton antiport (periplasm)
   Citrate [cytosol] + H+ [periplasm] -> Citrate [periplasm] + H+ [cytosol]

69. Succintate transport via proton symport (3 H) (periplasm)
   Succinate [periplasm] + 3 H+ [periplasm] -> Succinate [cytosol] + 3 H+ [cytosol]
   Genes: APECO1_2329 or APECO1_2251

70. succinate transport out via proton antiport (periplasm)
   Succinate [cytosol] + H+ [periplasm] -> Succinate [periplasm] + H+ [cytosol]

71. succinate:fumarate antiporter (periplasm)
   Fumarate [periplasm] + Succinate [cytosol] <-> Succinate [periplasm] + Fumarate [cytosol]
   Genes: APECO1_2329 or APECO1_1431 or APECO1_2251 Closed in the default model.

72. succinate:malate antiporter (periplasm)
   Succinate [cytosol] + L-Malate [periplasm] <-> L-Malate [cytosol] + Succinate [periplasm]
   Genes: APECO1_2251 or APECO1_2329 or APECO1_1431 Closed in the default model.

73. L-malate transport out via proton antiport (periplasm)
   L-Malate [cytosol] + H+ [periplasm] -> L-Malate [periplasm] + H+ [cytosol]

74. Malate transport via proton symport (2 H) (periplasm)
   L-Malate [periplasm] + 2 H+ [periplasm] -> L-Malate [cytosol] + 2 H+ [cytosol]
   Genes: APECO1_2920

75. Malate transport via proton symport (3 H) (periplasm)
   L-Malate [periplasm] + 3 H+ [periplasm] -> L-Malate [cytosol] + 3 H+ [cytosol]
   Genes: APECO1_2329 or APECO1_2251

76. succinate:D-tartrate antiporter (periplasm)
   D-tartrate [periplasm] + Succinate [cytosol] <-> D-tartrate [cytosol] + Succinate [periplasm]
   Genes: APECO1_2329 Closed in the default model.

77. Tartrate/succinate antiporter (periplasm)
   L-tartrate [periplasm] + Succinate [cytosol] <-> L-tartrate [cytosol] + Succinate [periplasm]
   Genes: APECO1_3351

78. Aspartate transport via proton symport (2 H) (periplasm)
   L-Aspartate [periplasm] + 2 H+ [periplasm] -> 2 H+ [cytosol] + L-Aspartate [cytosol]
   Genes: APECO1_2920

79. L-asparate transport via proton symport (3 H) (periplasm)
   L-Aspartate [periplasm] + 3 H+ [periplasm] -> 3 H+ [cytosol] + L-Aspartate [cytosol]
   Genes: APECO1_2251 or APECO1_2329

80. L-aspartate transport in via proton symport (periplasm)
   L-Aspartate [periplasm] + H+ [periplasm] -> H+ [cytosol] + L-Aspartate [cytosol]
   Genes: APECO1_2379

81. beta-alanine transport in via proton symport (periplasm)
   beta-Alanine [periplasm] + H+ [periplasm] -> H+ [cytosol] + beta-Alanine [cytosol]
   Genes: APECO1_2178

82. Biotin transport via proton symport (periplasm)
   Biotin [periplasm] + H+ [periplasm] -> H+ [cytosol] + Biotin [cytosol]

83. butanesulfonate transport via ABC system (periplasm)
   ATP [cytosol] + butanesulfonate [periplasm] + H2O [cytosol] -> Phosphate [cytosol] + H+ [cytosol] + ADP [cytosol] + butanesulfonate [cytosol]
   Genes: (APECO1_48 and APECO1_45 and APECO1_46) or (APECO1_1639 and APECO1_1638 and APECO1_1637)

84. Butyrate transport via proton symport, reversible (periplasm)
   Butyrate (n-C4:0) [periplasm] + H+ [periplasm] <-> H+ [cytosol] + Butyrate (n-C4:0) [cytosol]
   Genes: APECO1_4336

85. Cobinamide transport via ABC system (uptake, periplasm), EC 3.6.3.33
   H2O [cytosol] + Cobinamide [periplasm] + ATP [cytosol] -> Phosphate [cytosol] + ADP [cytosol] + H+ [cytosol] + Cobinamide [cytosol]
   Genes: APECO1_786 and APECO1_784 and APECO1_1827

86. Cob(1)alamin transport via ABC system (periplasm), EC 3.6.3.33
   ATP [cytosol] + Cob(I)alamin [periplasm] + H2O [cytosol] -> H+ [cytosol] + Phosphate [cytosol] + Cob(I)alamin [cytosol] + ADP [cytosol]
   Genes: APECO1_786 and APECO1_784 and APECO1_1827

87. L-Cysteinylglycine (Cys-Gly) transport via ABC system (periplasm)
   ATP [cytosol] + Cys-Gly [periplasm] + H2O [cytosol] -> Phosphate [cytosol] + ADP [cytosol] + H+ [cytosol] + Cys-Gly [cytosol]
   Genes: APECO1_2904 and APECO1_2905 and APECO1_2906 and APECO1_2907 and APECO1_2908

88. choline transport via ABC system (periplasm)
   ATP [cytosol] + Choline [periplasm] + H2O [cytosol] -> Phosphate [cytosol] + Choline [cytosol] + ADP [cytosol] + H+ [cytosol]
   Genes: APECO1_4421 and APECO1_4420 and APECO1_4419 and APECO1_4418

89. choline transport via proton symport (periplasm)
   Choline [periplasm] + H+ [periplasm] -> Choline [cytosol] + H+ [cytosol]
   Genes: APECO1_1676

90. chitobiose transport via PEP:Pyr PTS (periplasm)
   Phosphoenolpyruvate [cytosol] + N,N'-diacetylchitobiose [periplasm] -> Pyruvate [cytosol] + diacetylchitobiose-6-phosphate [cytosol]
   Genes: APECO1_4129

91. CO2 transporter via diffusion (periplasm)
   CO2 [periplasm] <-> CO2 [cytosol]
   Genes: none (spontaneous)

92. coprogen transport via ABC system (periplasm)
   ATP [cytosol] + H2O [cytosol] + coprogen [periplasm] -> H+ [cytosol] + coprogen [cytosol] + Phosphate [cytosol] + ADP [cytosol]
   Genes: APECO1_1832 and APECO1_1834 and APECO1_1833

93. L-carnitine transport via ABC system (periplasm)
   ATP [cytosol] + H2O [cytosol] + L-Carnitine [periplasm] -> H+ [cytosol] + L-Carnitine [cytosol] + Phosphate [cytosol] + ADP [cytosol]
   Genes: APECO1_3844 and APECO1_3843 and APECO1_3842

94. L-carnitine outward transport (H+ antiport)
   L-Carnitine [periplasm] + H+ [periplasm] <-> L-Carnitine [cytosol] + H+ [cytosol]
   Genes: APECO1_2340

95. Carnitine/butyrobetaine antiporter (periplasm)
   L-Carnitine [periplasm] + gamma-butyrobetaine [cytosol] -> L-Carnitine [cytosol] + gamma-butyrobetaine [periplasm]
   Genes: APECO1_1941

96. cytosine transport in via proton symport (periplasm)
   Cytosine [periplasm] + H+ [periplasm] -> Cytosine [cytosol] + H+ [cytosol]
   Genes: APECO1_1653

97. crotonobetaine transport via ABC system (periplasm)
   ATP [cytosol] + crotonobetaine [periplasm] + H2O [cytosol] -> crotonobetaine [cytosol] + Phosphate [cytosol] + H+ [cytosol] + ADP [cytosol]
   Genes: APECO1_3844 and APECO1_3843 and APECO1_3842

98. cronobetaine outward transport (H+ antiport)
   crotonobetaine [periplasm] + H+ [periplasm] <-> crotonobetaine [cytosol] + H+ [cytosol]
   Genes: APECO1_2340

99. D-cysteine uptake via ABC system (periplasm)
   ATP [cytosol] + H2O [cytosol] + D-Cysteine [periplasm] -> Phosphate [cytosol] + D-Cysteine [cytosol] + H+ [cytosol] + ADP [cytosol]

100. cytidine transport in via proton symport (periplasm)
   Cytidine [periplasm] + H+ [periplasm] -> Cytidine [cytosol] + H+ [cytosol]
   Genes: APECO1_4145 or APECO1_3537

101. cytidine transport in via proton symport, reversible (periplasm)
   Cytidine [periplasm] + H+ [periplasm] <-> Cytidine [cytosol] + H+ [cytosol]
   Genes: APECO1_4139

102. D-lactate transport via proton symport (periplasm)
   H+ [periplasm] + D-Lactate [periplasm] <-> H+ [cytosol] + D-Lactate [cytosol]
   Genes: APECO1_3452

103. deoxyadenosine transport in via proton symport (periplasm)
   Deoxyadenosine [periplasm] + H+ [periplasm] -> Deoxyadenosine [cytosol] + H+ [cytosol]
   Genes: APECO1_3537 or APECO1_4145

104. D-alanine transport in via proton symport (periplasm)
   H+ [periplasm] + D-Alanine [periplasm] -> D-Alanine [cytosol] + H+ [cytosol]
   Genes: APECO1_2178

105. M-diaminopimelic acid ABC transport (periplasm)
   ATP [cytosol] + meso-2,6-Diaminoheptanedioate [periplasm] + H2O [cytosol] -> Phosphate [cytosol] + meso-2,6-Diaminoheptanedioate [cytosol] + H+ [cytosol] + ADP [cytosol]

106. deoxycytidine transport in via proton symport (periplasm)
   H+ [periplasm] + Deoxycytidine [periplasm] -> H+ [cytosol] + Deoxycytidine [cytosol]
   Genes: APECO1_4145 or APECO1_3537

107. 2-dehydro-3-deoxy-D-gluconate transport via proton symport, reversible (periplasm)
   2-Dehydro-3-deoxy-D-gluconate [periplasm] + H+ [periplasm] <-> 2-Dehydro-3-deoxy-D-gluconate [cytosol] + H+ [cytosol]
   Genes: APECO1_2559

108. deoxyguanosine transport in via proton symport (periplasm)
   Deoxyguanosine [periplasm] + H+ [periplasm] -> H+ [cytosol] + Deoxyguanosine [cytosol]
   Genes: APECO1_3537

109. Dihydroxyacetone transport via facilitated diffusion (periplasm)
   Dihydroxyacetone [periplasm] <-> Dihydroxyacetone [cytosol]

110. deoxyinosine transport in via proton symport (periplasm)
   Deoxyinosine [periplasm] + H+ [periplasm] -> Deoxyinosine [cytosol] + H+ [cytosol]
   Genes: APECO1_3537

111. Dimethyl sulfoxide transport via diffusion (periplasm)
   Dimethyl sulfoxide [periplasm] <-> Dimethyl sulfoxide [cytosol]
   Genes: none (spontaneous)

112. D-serine transport in via proton symport (periplasm)
   D-Serine [periplasm] + H+ [periplasm] -> D-Serine [cytosol] + H+ [cytosol]
   Genes: APECO1_2178

113. deoxyuridine transport in via proton symport (periplasm)
   Deoxyuridine [periplasm] + H+ [periplasm] -> H+ [cytosol] + Deoxyuridine [cytosol]
   Genes: APECO1_3537 or APECO1_4145

114. ethanolamine transport in via proton symport
   Ethanolamine [periplasm] + H+ [periplasm] -> Ethanolamine [cytosol] + H+ [cytosol]

115. ethanesulfonate transport via ABC system (periplasm)
   ATP [cytosol] + H2O [cytosol] + ethanesulfonate [periplasm] -> H+ [cytosol] + ethanesulfonate [cytosol] + Phosphate [cytosol] + ADP [cytosol]
   Genes: APECO1_48 and APECO1_45 and APECO1_46

116. ethanol reversible transport via diffusion (periplasm)
   Ethanol [periplasm] <-> Ethanol [cytosol]
   Genes: none (spontaneous)

117. Fructose-6-phosphate transport via phosphate antiport (periplasm)
   2 Phosphate [cytosol] + D-Fructose 6-phosphate [periplasm] -> D-Fructose 6-phosphate [cytosol] + 2 Phosphate [periplasm]
   Genes: APECO1_2786

118. formaldehyde transport via diffusion (periplasm)
   Formaldehyde [periplasm] <-> Formaldehyde [cytosol]
   Genes: none (spontaneous)

119. enterochelin transport (secretion)
   Enterochelin [cytosol] + H+ [periplasm] -> H+ [cytosol] + Enterochelin [periplasm]
   Genes: APECO1_1458

120. Fructose transport via PEP:Pyr PTS (f6p generating) (periplasm)
   Phosphoenolpyruvate [cytosol] + D-Fructose [periplasm] -> D-Fructose 6-phosphate [cytosol] + Pyruvate [cytosol]
   Genes: APECO1_874 and APECO1_875 and APECO1_876 and ptsH and APECO1_4129

121. D-fructose transport via PEP:Pyr PTS (periplasm)
   Phosphoenolpyruvate [cytosol] + D-Fructose [periplasm] -> Pyruvate [cytosol] + D-Fructose 1-phosphate [cytosol]
   Genes: APECO1_4387 and APECO1_4385 and ptsH and APECO1_4129

122. L-fucose transport via proton symport (periplasm)
   L-Fucose [periplasm] + H+ [periplasm] <-> L-Fucose [cytosol] + H+ [cytosol]
   Genes: APECO1_3730

123. Fumarate transport via proton symport (2 H) (periplasm)
   Fumarate [periplasm] + 2 H+ [periplasm] -> 2 H+ [cytosol] + Fumarate [cytosol]
   Genes: APECO1_2920

124. Fumarate transport via proton symport (3 H) (periplasm)
   Fumarate [periplasm] + 3 H+ [periplasm] -> 3 H+ [cytosol] + Fumarate [cytosol]
   Genes: APECO1_2251 or APECO1_2329 or APECO1_1431

125. sn-glycerol-3-phosphocholine transport via ABC system (periplasm)
   sn-Glycero-3-phosphocholine [periplasm] + H2O [cytosol] + ATP [cytosol] -> Phosphate [cytosol] + sn-Glycero-3-phosphocholine [cytosol] + H+ [cytosol] + ADP [cytosol]
   Genes: APECO1_3007 and APECO1_3006 and APECO1_3009 and APECO1_3008

126. sn-glycerol-3-phosphoethanolamine transport via ABC system (periplasm)
   sn-Glycero-3-phosphoethanolamine [periplasm] + H2O [cytosol] + ATP [cytosol] -> sn-Glycero-3-phosphoethanolamine [cytosol] + Phosphate [cytosol] + H+ [cytosol] + ADP [cytosol]
   Genes: APECO1_3007 and APECO1_3006 and APECO1_3009 and APECO1_3008

127. sn-glycerol-3-phosphoglycerol transport via ABC system (periplasm)
   ATP [cytosol] + H2O [cytosol] + Glycerophosphoglycerol [periplasm] -> H+ [cytosol] + Glycerophosphoglycerol [cytosol] + Phosphate [cytosol] + ADP [cytosol]
   Genes: APECO1_3007 and APECO1_3006 and APECO1_3009 and APECO1_3008

128. sn-glycerol-3-phosphoethanolamine transport via ABC system (periplasm)
   ATP [cytosol] + sn-Glycero-3-phospho-1-inositol [periplasm] + H2O [cytosol] -> Phosphate [cytosol] + ADP [cytosol] + H+ [cytosol] + sn-Glycero-3-phospho-1-inositol [cytosol]
   Genes: APECO1_3007 and APECO1_3006 and APECO1_3009 and APECO1_3008

129. sn-glycerol-3-phosphoserine transport via ABC system (periplasm)
   ATP [cytosol] + H2O [cytosol] + Glycerophosphoserine [periplasm] -> Phosphate [cytosol] + Glycerophosphoserine [cytosol] + H+ [cytosol] + ADP [cytosol]
   Genes: APECO1_3007 and APECO1_3006 and APECO1_3009 and APECO1_3008

130. Glucose-6-phosphate transport via phosphate antiport (periplasm)
   D-Glucose 6-phosphate [periplasm] + 2 Phosphate [cytosol] -> D-Glucose 6-phosphate [cytosol] + 2 Phosphate [periplasm]
   Genes: APECO1_2786

131. D-galactonate transport via proton symport (periplasm)
   D-Galactonate [periplasm] + H+ [periplasm] -> D-Galactonate [cytosol] + H+ [cytosol]
   Genes: APECO1_2766

132. D-galactarte transport via proton symport, reversible (periplasm)
   D-Galactarate [periplasm] + H+ [periplasm] <-> H+ [cytosol] + D-Galactarate [cytosol]
   Genes: APECO1_3742 or APECO1_3300

133. Galactitol transport via PEP:Pyr PTS (periplasm)
   Phosphoenolpyruvate [cytosol] + Galactitol [periplasm] -> Galactitol 1-phosphate [cytosol] + Pyruvate [cytosol]
   Genes: APECO1_4451 and APECO1_4452 and APECO1_4453 and ptsH and APECO1_4129

134. D-galacturonate transport via proton symport, reversible (periplasm)
   D-Galacturonate [periplasm] + H+ [periplasm] <-> H+ [cytosol] + D-Galacturonate [cytosol]
   Genes: APECO1_3326

135. D-galactose transport via ABC system (periplasm), EC 3.6.3.17
   ATP [cytosol] + D-Galactose [periplasm] + H2O [cytosol] -> H+ [cytosol] + Phosphate [cytosol] + ADP [cytosol] + D-Galactose [cytosol]
   Genes: (APECO1_4402 and APECO1_4401 and APECO1_4403) or (APECO1_2161 and APECO1_2164 and APECO1_2163 and APECO1_2162)

136. D-galactose transport in via proton symport (periplasm)
   D-Galactose [periplasm] + H+ [periplasm] -> H+ [cytosol] + D-Galactose [cytosol]
   Genes: APECO1_3578

137. D-Glucosamine 6-phosphate transport via phosphate antiport (periplasm)
   2 Phosphate [cytosol] + D-Glucosamine 6-phosphate [periplasm] -> D-Glucosamine 6-phosphate [cytosol] + 2 Phosphate [periplasm]
   Genes: APECO1_2786

138. D-glucosamine transport via PEP:Pyr PTS (periplasm)
   Phosphoenolpyruvate [cytosol] + D-Glucosamine [periplasm] -> D-Glucosamine 6-phosphate [cytosol] + Pyruvate [cytosol]
   Genes: APECO1_874 and APECO1_875 and APECO1_876 and ptsH and APECO1_4129

139. D-gluconate transport via proton symport, reversible (periplasm)
   D-Gluconate [periplasm] + H+ [periplasm] <-> D-Gluconate [cytosol] + H+ [cytosol]
   Genes: APECO1_3022 or APECO1_3051 or APECO1_2129

140. D-glucarate transport via proton symport, reversible (periplasm)
   D-Glucarate [periplasm] + H+ [periplasm] <-> H+ [cytosol] + D-Glucarate [cytosol]
   Genes: APECO1_3300 or APECO1_3742

141. D-glucuronate transport via proton symport, reversible (periplasm)
   D-Glucuronate [periplasm] + H+ [periplasm] <-> H+ [cytosol] + D-Glucuronate [cytosol]
   Genes: APECO1_2559 or APECO1_3326

142. D-glucose transport via ABC system (periplasm), EC 3.6.3.17
   ATP [cytosol] + H2O [cytosol] + D-Glucose [periplasm] -> H+ [cytosol] + D-Glucose [cytosol] + Phosphate [cytosol] + ADP [cytosol]
   Genes: APECO1_4402 and APECO1_4401 and APECO1_4403

143. D-glucose transport via PEP:Pyr PTS (periplasm)
   Phosphoenolpyruvate [cytosol] + D-Glucose [periplasm] -> D-Glucose 6-phosphate [cytosol] + Pyruvate [cytosol]
   Genes: APECO1_695 or APECO1_694

144. D-glucose transport in via proton symport (periplasm)
   D-Glucose [periplasm] + H+ [periplasm] -> D-Glucose [cytosol] + H+ [cytosol]
   Genes: APECO1_3578

145. L-glutamine transport via ABC system (periplasm), EC 3.6.3.21
   ATP [cytosol] + L-Glutamine [periplasm] + H2O [cytosol] -> H+ [cytosol] + Phosphate [cytosol] + ADP [cytosol] + L-Glutamine [cytosol]
   Genes: APECO1_1280 and APECO1_1281 and APECO1_1282

146. L-glutamate transport via ABC system (periplasm), EC 3.6.3.21
   L-Glutamate [periplasm] + ATP [cytosol] + H2O [cytosol] -> Phosphate [cytosol] + L-Glutamate [cytosol] + H+ [cytosol] + ADP [cytosol]
   Genes: APECO1_1408 and APECO1_1409 and APECO1_1410 and APECO1_1411

147. 4-aminobutyrate/glutamate antiport (periplasm)
   L-Glutamate [periplasm] + 4-Aminobutanoate [cytosol] <-> L-Glutamate [cytosol] + 4-Aminobutanoate [periplasm]
   Genes: APECO1_620

148. 4-aminobutyrate transport in via proton symport (periplasm)
   4-Aminobutanoate [periplasm] + H+ [periplasm] -> 4-Aminobutanoate [cytosol] + H+ [cytosol]
   Genes: APECO1_3857

149. L-glutamate transport via proton symport, reversible (periplasm)
   L-Glutamate [periplasm] + H+ [periplasm] <-> L-Glutamate [cytosol] + H+ [cytosol]
   Genes: APECO1_2379

150. Na+/glutamate symport (periplasm)
   L-Glutamate [periplasm] + Sodium [periplasm] -> L-Glutamate [cytosol] + Sodium [cytosol]
   Genes: APECO1_2808

151. Glyceraldehyde facilitated diffusion (periplasm)
   D-Glyceraldehyde [periplasm] <-> D-Glyceraldehyde [cytosol]
   Genes: APECO1_2542

152. Glycine betaine transport via ABC system (periplasm)
   ATP [cytosol] + Glycine betaine [periplasm] + H2O [cytosol] -> Phosphate [cytosol] + Glycine betaine [cytosol] + H+ [cytosol] + ADP [cytosol]
   Genes: APECO1_4421 and APECO1_4420 and APECO1_4419 and APECO1_4418

153. Glycine betaine transport via proton symport (periplasm)
   Glycine betaine [periplasm] + H+ [periplasm] -> Glycine betaine [cytosol] + H+ [cytosol]
   Genes: APECO1_2340

154. sn-Glycerol 2-phosphate transport via ABC system (periplasm)
   ATP [cytosol] + Glycerol 2-phosphate [periplasm] + H2O [cytosol] -> H+ [cytosol] + Glycerol 2-phosphate [cytosol] + Phosphate [cytosol] + ADP [cytosol]
   Genes: APECO1_3007 and APECO1_3006 and APECO1_3009 and APECO1_3008

155. sn-Glycerol 3-phosphate transport via ABC system (periplasm), EC 3.6.3.20
   ATP [cytosol] + Glycerol 3-phosphate [periplasm] + H2O [cytosol] -> Phosphate [cytosol] + Glycerol 3-phosphate [cytosol] + H+ [cytosol] + ADP [cytosol]
   Genes: APECO1_3007 and APECO1_3006 and APECO1_3009 and APECO1_3008

156. Glycerol-3-phosphate : phosphate antiporter (periplasm)
   Glycerol 3-phosphate [periplasm] + Phosphate [cytosol] -> Glycerol 3-phosphate [cytosol] + Phosphate [periplasm]
   Genes: APECO1_4321

157. D-glycerate transport via proton symport, reversible (periplasm)
   (R)-Glycerate [periplasm] + H+ [periplasm] <-> (R)-Glycerate [cytosol] + H+ [cytosol]
   Genes: APECO1_3742 or APECO1_3300

158. glycolate transport via proton symport, reversible (periplasm)
   Glycolate [periplasm] + H+ [periplasm] <-> Glycolate [cytosol] + H+ [cytosol]
   Genes: APECO1_3452

159. glycolate transport via sodium symport (periplasm)
   Glycolate [periplasm] + Sodium [periplasm] -> Glycolate [cytosol] + Sodium [cytosol]
   Genes: APECO1_2388

160. glycerol transport via channel (periplasm)
   Glycerol [cytosol] <-> Glycerol [periplasm]
   Genes: APECO1_2542 (can also be spontaneous)

161. glycine transport in via proton symport (periplasm)
   Glycine [periplasm] + H+ [periplasm] -> H+ [cytosol] + Glycine [cytosol]
   Genes: APECO1_2178

162. glycine reversible transport via proton symport (periplasm)
   H+ [periplasm] + Glycine [periplasm] <-> Glycine [cytosol] + H+ [cytosol]

163. glycine transport in via sodium symport (periplasm)
   Glycine [periplasm] + Sodium [periplasm] -> Glycine [cytosol] + Sodium [cytosol]
   Genes: APECO1_1971

164. guanosine transport in via proton symport (periplasm)
   H+ [periplasm] + Guanosine [periplasm] -> Guanosine [cytosol] + H+ [cytosol]
   Genes: APECO1_3537

165. guanine transport in via proton symport (periplasm)
   Guanine [periplasm] + H+ [periplasm] -> H+ [cytosol] + Guanine [cytosol]
   Genes: APECO1_2807

166. Guanine transport via diffusion (periplasm)
   Guanine [periplasm] <-> Guanine [cytosol]

167. H2O transport via diffusion (periplasm)
   H2O [periplasm] <-> H2O [cytosol]
   Genes: APECO1_1219 (can also be spontaneous)

168. h2s transport (periplasm)
   Hydrogen sulfide [cytosol] -> Hydrogen sulfide [periplasm]
   Genes: none (spontaneous)

169. hydrogen transport diffusion (periplasm)
   H2 [periplasm] <-> H2 [cytosol]
   Genes: none (spontaneous)

170. hexanoate transport via proton symport, reversible (periplasm)
   H+ [periplasm] + Hexanoate (n-C6:0) [periplasm] <-> H+ [cytosol] + Hexanoate (n-C6:0) [cytosol]
   Genes: APECO1_4336

Subsystem: Transport, Inner Membrane